PWY2 in Faecalibacterium taiwanense
Subsystem of faecalibacterium_taiwanense (brovolia/bacmodel), a genome-scale metabolic model of Faecalibacterium taiwanense. It holds 4 reactions and 1 gene.

- 2 H2O2 -> 2 H2O + O2 in the cytosol. hydrogen-peroxide:hydrogen-peroxide oxidoreductase (EC 1.11.1.6, 1.11.1.21), encoded by scaffold2_size492260_97.
- H2O2 + Methanol -> 2 H2O + Formaldehyde in the cytosol. methanol:hydrogen-peroxide oxidoreductase (EC 1.11.1.6, 1.11.1.21), encoded by scaffold2_size492260_97.
- 3 O2 + 2 3-Hydroxyanthranilate -> 3 H2O2 + Cinnavalininate in the cytosol. Hydorogen-peroxide:hydrogen-peroxide oxidoreductase (EC 1.11.1.6, 1.11.1.21), encoded by scaffold2_size492260_97.
- 4 O2 + 2 3-Hydroxyanthranilate -> 2 H+ + 2 H2O2 + Cinnavalininate + 2 O2- in the cytosol. Hydorogen-peroxide:hydrogen-peroxide oxidoreductase (EC 1.11.1.6, 1.11.1.21), encoded by scaffold2_size492260_97.